# Cardiolipin Biosynthesis CL(18:0/20:0/20:0/20:5(5Z,8Z,11Z,14Z,17Z)) (SMP0084693, PW085711)

Organism: Caenorhabditis elegans
Category: Metabolic

## Steps
1. NADH + Dihydroxyacetone phosphate + Hydrogen Ion => NAD + Glycerol 3-phosphate; enzyme: Glycerol-3-phosphate dehydrogenase [NAD(+)], cytoplasmic (gpdh-2)
2. Stearoyl-CoA + Glycerol 3-phosphate => Coenzyme A + LPA(18:0/0:0); enzyme: Probable glycerol-3-phosphate acyltransferase, mitochondrial (acl-6)
3. Eicosanoyl-CoA + LPA(18:0/0:0) => Coenzyme A + PA(18:0/20:0); enzyme: Putative 1-acyl-sn-glycerol-3-phosphate acyltransferase acl-1 (acl-1)
4. Transport: PA(18:0/20:0) [Mitochondrial Outer Membrane] => PA(18:0/20:0) [Mitochondrial Inner Membrane]
5. PA(18:0/20:0) + Cytidine triphosphate => CDP-DG(18:0/20:0) + Pyrophosphate; enzyme: Phosphatidate cytidylyltransferase (cdgs-1); EC 2.7.7.41
6. CDP-DG(18:0/20:0) + Glycerol 3-phosphate => Cytidine monophosphate + PGP(18:0/20:0); enzyme: CDP-diacylglycerol--glycerol-3-phosphate 3-phosphatidyltransferase (pgs-1); EC 2.7.8.5
7. Water + PGP(18:0/20:0) => PG(18:0/20:0) + Phosphate; enzyme: Uncharacterized protein (F13D11.3)
8. CDP-DG(20:0/20:5(5Z,8Z,11Z,14Z,17Z)) + PG(18:0/20:0) => Cytidine monophosphate + CL(18:0/20:0/20:0/20:5(5Z,8Z,11Z,14Z,17Z)); enzyme: Probable cardiolipin synthase (CMP-forming) (crls-1)

## Linked pathways
Glycolysis via Dihydroxyacetone phosphate

## Proteins
Probable glycerol-3-phosphate dehydrogenase 2 (gpdh-2, P34517); Probable cardiolipin synthase (CMP-forming) (crls-1, O01916); Uncharacterized protein (F13D11.3, Q19388); CDP-diacylglycerol--glycerol-3-phosphate 3-phosphatidyltransferase (pgs-1, Q9BL79); Phosphatidate cytidylyltransferase (cdgs-1, P53439); Putative 1-acyl-sn-glycerol-3-phosphate acyltransferase acl-1 (acl-1, Q93841); Probable glycerol-3-phosphate acyltransferase, mitochondrial (acl-6, Q22949)

## Metabolites
CDP-DG(18:0/20:0); CDP-DG(20:0/20:5(5Z,8Z,11Z,14Z,17Z)); CL(18:0/20:0/20:0/20:5(5Z,8Z,11Z,14Z,17Z)); Coenzyme A; Cytidine monophosphate; Cytidine triphosphate; Dihydroxyacetone phosphate; Eicosanoyl-CoA; Glycerol 3-phosphate; Hydrogen Ion; LPA(18:0/0:0); NAD; NADH; PA(18:0/20:0); PG(18:0/20:0); PGP(18:0/20:0); Phosphate; Pyrophosphate; Stearoyl-CoA; Water

## Summary
Cardiolipin (CL) is an important component of the inner mitochondrial membrane where it constitutes about 20% of the total lipid composition. It is essential for the optimal function of numerous enzymes that are involved in mitochondrial energy metabolism (Wikipedia). Cardiolipin biosynthesis occurs mainly in the mitochondria, but there also exists an alternative synthesis route for CDP-diacylglycerol that takes place in the endoplasmic reticulum. This second route may supplement this pathway. All membrane-localized enzymes are coloured dark green in the image. First, dihydroxyacetone phosphate (or glycerone phosphate) from glycolysis is used by the cytosolic enzyme glycerol-3-phosphate dehydrogenase [NAD(+)] to synthesize sn-glycerol 3-phosphate. Second, the mitochondrial outer membrane enzyme glycerol-3-phosphate acyltransferase esterifies an acyl-group to the sn-1 position of sn-glycerol 3-phosphate to form 1-acyl-sn-glycerol 3-phosphate (lysophosphatidic acid or LPA). Third, the enzyme 1-acyl-sn-glycerol-3-phosphate acyltransferase converts LPA into phosphatidic acid (PA or 1,2-diacyl-sn-glycerol 3-phosphate) by esterifying an acyl-group to the sn-2 position of the glycerol backbone. PA is then transferred to the inner mitochondrial membrane to continue cardiolipin synthesis. Fourth, magnesium-dependent phosphatidate cytidylyltransferase catalyzes the conversion of PA into CDP-diacylglycerol. Fifth, CDP-diacylglycerol--glycerol-3-phosphate 3-phosphatidyltransferase synthesizes phosphatidylglycerophosphate (PGP). Sixth, phosphatidylglycerophosphatase and protein-tyrosine phosphatase dephosphorylates PGP to form phosphatidylglycerol (PG). Last, cardiolipin synthase catalyzes the synthesis of cardiolipin by transferring a phosphatidyl group from a second CDP-diacylglycerol to PG.